Path2Models BMID000000140210: Glycolysis / Gluconeogenesis
Organism: Streptomyces scabies (strain 87.22)
48 reactions and 142 genes.
The model assigns no subsystems; reactions are grouped by the KEGG pathway of their KEGG reaction, so a group may be only a fragment of its pathway. Arrows are two-way because the pipeline did not curate directions.

reaction | equation | compartment | EC | gene rule | PMID
MNXR2184_i: D-fructose-1,6-bisphosphate D-glyceraldehyde-3-phosphate-lyase (glycerone-phosphate-forming) | D-fructofuranose 1,6-bisphosphate(4-) <=> D-glyceraldehyde 3-phosphate + glycerone phosphate | intracellular | 4.1.2.13 | SCAB_42161 or SCAB_69871 or SCAB_82891 or MetaCyc_GJ76_186_MONOMER or MetaCyc_GJ76_1143_MONOMER or MetaCyc_GJ76_3488_MONOMER or MetaCyc_GJ76_4093_MONOMER or MetaCyc_GJ76_6945_MONOMER or MetaCyc_GJ76_7170_MONOMER or MetaCyc_GJ76_8088_MONOMER or MetaCyc_GJ76_8567_MONOMER | -
MNXR2549_i: D-glyceraldehyde-3-phosphate:NAD+ oxidoreductase (phosphorylating) | H(+) + NADH(2-) + 3-phosphonato-D-glyceroyl phosphate(4-) <=> D-glyceraldehyde 3-phosphate + NAD(+) + phosphate | intracellular | 1.2.1.12, 1.2.1.13, 1.2.1.59 | SCAB_4751 or SCAB_69701 or SCAB_83281 | -
MNXR5115_i: D-glyceraldehyde-3-phosphate aldose-ketose-isomerase | glycerone phosphate <=> D-glyceraldehyde 3-phosphate | intracellular | 5.3.1.1 | SCAB_69721 or MetaCyc_GJ76_6826_MONOMER | -
MNXR2550_i: D-glyceraldehyde-3-phosphate:NADP+ oxidoreductase (phosphorylating) | H(+) + 3-phosphonato-D-glyceroyl phosphate(4-) + NADPH <=> NADP(+) + D-glyceraldehyde 3-phosphate + phosphate | intracellular | 1.2.1.13, 1.2.1.59 | SCAB_4751 or SCAB_69701 or SCAB_83281 or MetaCyc_GJ76_447_MONOMER or MetaCyc_GJ76_6824_MONOMER or MetaCyc_GJ76_8155_MONOMER | -
MNXR8399_i: D-glyceraldehyde-3-phosphate:ferredoxin oxidoreductase | 2 H(+) + 3-phospho-D-glycerate + 2 reduced ferredoxin <=> 2 oxidized ferredoxin + H2O + D-glyceraldehyde 3-phosphate | intracellular | 1.2.7.5, 1.2.7.6 | - | -
MNXR6972_i: D-glyceraldehyde 3-phosphate:NADP+ oxidoreductase | H2O + NADP(+) + D-glyceraldehyde 3-phosphate <=> 2 H(+) + 3-phospho-D-glycerate + NADPH | intracellular | 1.2.1.9 | MetaCyc_GJ76_447_MONOMER or MetaCyc_GJ76_6824_MONOMER or MetaCyc_GJ76_8155_MONOMER | -
MNXR4195_i: 2-Phospho-D-glycerate 2,3-phosphomutase | 3-phospho-D-glycerate <=> 2-phospho-D-glycerate | intracellular | 5.4.2.1, 5.4.2.4 | SCAB_18471 or SCAB_49941 or SCAB_57591 or SCAB_60311 or SCAB_65661 or MetaCyc_GJ76_4875_MONOMER or MetaCyc_GJ76_5901_MONOMER | -
MNXR1898_i: 2-phospho-D-glycerate hydro-lyase (phosphoenolpyruvate-forming) | H2O + phosphoenolpyruvate <=> 2-phospho-D-glycerate | intracellular | 4.2.1.11 | SCAB_54441 or MetaCyc_GJ76_5313_MONOMER | -
MNXR4189_i: ATP:3-phospho-D-glycerate 1-phosphotransferase | 3-phosphonato-D-glyceroyl phosphate(4-) + ADP <=> 3-phospho-D-glycerate + ATP | intracellular | 2.7.2.3 | SCAB_69711 or MetaCyc_GJ76_6825_MONOMER | -
MNXR56605_i: pyruvate:ferredoxin 2-oxidoreductase (CoA-acetylating) | H(+) + CO(2) + reduced ferredoxin + acetyl-CoA(4-) <=> CoA + oxidized ferredoxin + pyruvate | intracellular | 1.2.7.-, 1.2.7.1 | SCAB_10721 or SCAB_11101 or SCAB_34651 or SCAB_45161 or SCAB_45171 or SCAB_45181 or SCAB_45291 or SCAB_45301 or SCAB_45311 or SCAB_64301 or SCAB_67031 or SCAB_67061 or SCAB_87741 or SCAB_87751 or SCAB_87761 | -
MNXR59103_i: pyruvate:thiamin diphosphate acetaldehydetransferase (decarboxylating) | H(+) + H(+) + pyruvate + Thiamine diphosphate <=> CO(2) + 2-Hydroxyethyl-ThPP | intracellular | 1.2.4.1, 2.2.1.6, 4.1.1.1 | SCAB_45171 or SCAB_45181 or SCAB_45301 or SCAB_45311 or SCAB_64301 or SCAB_67031 or SCAB_87741 or SCAB_87751 or SCAB_16591 or SCAB_27071 or SCAB_27081 or SCAB_58111 or SCAB_89071 or SCAB_11101 or SCAB_34651 or SCAB_45161 or SCAB_45291 or SCAB_67061 or SCAB_87761 or MetaCyc_GJ76_8587_MONOMER or MetaCyc_GJ76_8588_MONOMER | -
MNXR59470_i: R03270 | H(+) + [Dihydrolipoyllysine-residue acetyltransferase] S-acetyldihydrolipoyllysine + Thiamine diphosphate <=> 2-Hydroxyethyl-ThPP + Enzyme N6-(lipoyl)lysine | intracellular | 1.2.4.1 | SCAB_45171 or SCAB_45181 or SCAB_45301 or SCAB_45311 or SCAB_64301 or SCAB_67031 or SCAB_87741 or SCAB_87751 or SCAB_11101 or SCAB_34651 or SCAB_45161 or SCAB_45291 or SCAB_67061 or SCAB_87761 | -
MNXR60456_i: enzyme N6-(dihydrolipoyl)lysine:NAD+ oxidoreductase | H(+) + NADH(2-) + Enzyme N6-(lipoyl)lysine <=> dihydrolipoylprotein + NAD(+) | intracellular | 1.8.1.4 | SCAB_11101 or SCAB_34651 or SCAB_67061 or SCAB_29781 or SCAB_37561 or SCAB_37571 or SCAB_63051 or SCAB_67051 or SCAB_45161 or SCAB_45171 or SCAB_45181 or SCAB_45291 or SCAB_45301 or SCAB_45311 or SCAB_64301 or SCAB_67031 or SCAB_87741 or SCAB_87751 or SCAB_87761 | -
MNXR15075_i: acetyl-CoA:enzyme N6-(dihydrolipoyl)lysine S-acetyltransferase | dihydrolipoylprotein + acetyl-CoA(4-) <=> CoA + [Dihydrolipoyllysine-residue acetyltransferase] S-acetyldihydrolipoyllysine | intracellular | 2.3.1.12 | SCAB_45161 or SCAB_45291 or SCAB_87761 or SCAB_11101 or SCAB_34651 or SCAB_45171 or SCAB_45181 or SCAB_45301 or SCAB_45311 or SCAB_64301 or SCAB_67031 or SCAB_67061 or SCAB_87741 or SCAB_87751 | -
MNXR657_i: Acetaldehyde:NAD+ oxidoreductase | H2O + acetaldehyde + NAD(+) <=> 2 H(+) + NADH(2-) + acetate | intracellular | 1.17.1.4, 1.2.1.18, 1.2.1.19, 1.2.1.21, 1.2.1.22, 1.2.1.24, 1.2.1.28, 1.2.1.3, 1.2.1.31, 1.2.1.32, 1.2.1.36, 1.2.1.39, 1.2.1.41, 1.2.1.46, 1.2.1.47, 1.2.1.48, 1.2.1.5, 1.2.1.69, 1.2.1.8, 1.5.1.12 | SCAB_34751 or SCAB_39931 or SCAB_72631 or SCAB_79811 or MetaCyc_GJ76_196_MONOMER or MetaCyc_GJ76_805_MONOMER or MetaCyc_GJ76_927_MONOMER or MetaCyc_GJ76_1409_MONOMER or MetaCyc_GJ76_1418_MONOMER or MetaCyc_GJ76_1433_MONOMER or MetaCyc_GJ76_1441_MONOMER or MetaCyc_GJ76_2457_MONOMER or MetaCyc_GJ76_2468_MONOMER or MetaCyc_GJ76_2476_MONOMER or MetaCyc_GJ76_2595_MONOMER or MetaCyc_GJ76_3363_MONOMER or MetaCyc_GJ76_3364_MONOMER or MetaCyc_GJ76_3494_MONOMER or MetaCyc_GJ76_3875_MONOMER or MetaCyc_GJ76_4407_MONOMER or MetaCyc_GJ76_5075_MONOMER or MetaCyc_GJ76_6919_MONOMER or MetaCyc_GJ76_7114_MONOMER or MetaCyc_GJ76_7233_MONOMER or MetaCyc_GJ76_7527_MONOMER or MetaCyc_GJ76_7703_MONOMER or MetaCyc_GJ76_7814_MONOMER or MetaCyc_GJ76_7944_MONOMER or MetaCyc_GJ76_8580_MONOMER or MetaCyc_GJ76_8684_MONOMER or MetaCyc_GJ76_8748_MONOMER or MetaCyc_GJ76_8837_MONOMER or MetaCyc_GJ76_8849_MONOMER | -
MNXR453_i: Acetate:CoA ligase (AMP-forming) | diphosphate(3-) + AMP + acetyl-CoA(4-) <=> CoA + acetate + ATP | intracellular | 6.2.1.1 | SCAB_18631 or SCAB_41241 or MetaCyc_GJ76_201_MONOMER | -
MNXR658_i: Acetaldehyde:NADP+ oxidoreductase | H2O + NADP(+) + acetaldehyde <=> 2 H(+) + acetate + NADPH | intracellular | 1.2.1.3, 1.2.1.4, 1.2.1.5 | SCAB_34751 or SCAB_39931 or SCAB_72631 or SCAB_79811 or MetaCyc_GJ76_196_MONOMER or MetaCyc_GJ76_1441_MONOMER or MetaCyc_GJ76_7527_MONOMER | -
MNXR9724_i: Acetate:CoA ligase (ADP-forming) | CoA + acetate + ATP <=> acetyl-CoA(4-) + ADP + phosphate | intracellular | 6.2.1.13 | SCAB_18631 or SCAB_41241 | -
MNXR648_i: ethanol:NAD+ oxidoreductase | H(+) + NADH(2-) + acetaldehyde <=> ethanol + NAD(+) | intracellular | 1.1.1.1, 1.1.1.6, 1.1.1.71, 1.1.1.78 | SCAB_10681 or SCAB_51631 or SCAB_58841 or SCAB_65591 or SCAB_72641 or MetaCyc_GJ76_199_MONOMER or MetaCyc_GJ76_1012_MONOMER or MetaCyc_GJ76_1171_MONOMER or MetaCyc_GJ76_1340_MONOMER or MetaCyc_GJ76_2260_MONOMER or MetaCyc_GJ76_2884_MONOMER or MetaCyc_GJ76_4629_MONOMER or MetaCyc_GJ76_5752_MONOMER or MetaCyc_GJ76_6420_MONOMER or MetaCyc_GJ76_8295_MONOMER | -
MNXR649_i: Ethanol:NADP+ oxidoreductase | H(+) + NADPH + acetaldehyde <=> ethanol + NADP(+) | intracellular | 1.1.1.1, 1.1.1.184, 1.1.1.191, 1.1.1.2, 1.1.1.21, 1.1.1.215, 1.1.1.263, 1.1.1.265, 1.1.1.283, 1.1.1.71, 1.1.1.72, 1.1.1.79, 1.1.1.91 | SCAB_10681 or SCAB_51631 or SCAB_58841 or SCAB_65591 or SCAB_72641 | -
MNXR59803_i: ethanol:cytochrome c oxidoreductase | 2 H(+) + 2 ferrocytochrome c + acetaldehyde <=> 2 ferricytochrome c + ethanol | intracellular | 1.1.2.8 | SCAB_10681 or SCAB_51631 or SCAB_58841 or SCAB_65591 or SCAB_72641 | -
MNXR61040_i: ethanol:cytochrome c oxidoreductase | 2 H(+) + 2 a reduced cytochrome cL + acetaldehyde <=> ethanol + 2 Cytochrome cL | intracellular | 1.1.2.7 | SCAB_10681 or SCAB_51631 or SCAB_58841 or SCAB_65591 or SCAB_72641 | -
MNXR3215_i: (S)-Lactate:NAD+ oxidoreductase | H(+) + NADH(2-) + pyruvate <=> (S)-lactate + NAD(+) | intracellular | 1.1.1.27 | - | -
MNXR55831_i: GTP:oxaloacetate carboxy-lyase (adding GTP;phosphoenolpyruvate-forming) | H(+) + oxaloacetate + GTP <=> CO(2) + GDP(2-) + phosphoenolpyruvate | intracellular | 4.1.1.32 | SCAB_34111 or SCAB_54111 or MetaCyc_GJ76_3304_MONOMER or MetaCyc_GJ76_5283_MONOMER | -
MNXR57656_i: ITP:oxaloacetate carboxy-lyase (adding ITP; phosphoenolpyruvate-forming) | H(+) + CO(2) + phosphoenolpyruvate + IDP <=> ITP(3-) + oxaloacetate | intracellular | 4.1.1.32, 4.1.1.49 | SCAB_34111 or SCAB_54111 | -
MNXR4383_i: ATP:oxaloacetate carboxy-lyase (transphosphorylating;phosphoenolpyruvate-forming) | CO(2) + ADP + phosphoenolpyruvate <=> ATP + oxaloacetate | intracellular | 4.1.1.49 | SCAB_34111 or SCAB_54111 or MetaCyc_GJ76_3304_MONOMER or MetaCyc_GJ76_5283_MONOMER | -
MNXR4545_i: ATP:pyruvate 2-O-phosphotransferase | pyruvate + ATP <=> H(+) + ADP + phosphoenolpyruvate | intracellular | 2.7.1.40 | SCAB_28241 or SCAB_68861 or SCAB_60011 or SCAB_3061 or MetaCyc_GJ76_2716_MONOMER or MetaCyc_GJ76_6740_MONOMER | -
MNXR39694_i: ATP:D-fructose-6-phosphate 1-phosphotransferase | H(+) + D-fructofuranose 1,6-bisphosphate(4-) + ADP <=> ATP + beta-D-fructofuranose 6-phosphate(2-) | intracellular | 2.7.1.11 | SCAB_28201 or SCAB_67621 or SCAB_78581 or SCAB_33521 or MetaCyc_GJ76_2713_MONOMER or MetaCyc_GJ76_6620_MONOMER or MetaCyc_GJ76_7696_MONOMER | -
MNXR39683_i: D-Fructose-1,6-bisphosphate 1-phosphohydrolase | H2O + D-fructofuranose 1,6-bisphosphate(4-) <=> beta-D-fructofuranose 6-phosphate(2-) + phosphate | intracellular | 3.1.3.11 | SCAB_33521 or SCAB_28201 or SCAB_67621 or SCAB_78581 or MetaCyc_GJ76_3245_MONOMER | -
MNXR35757_i: alpha-D-Glucose 6-phosphate ketol-isomerase | beta-D-fructofuranose 6-phosphate(2-) <=> alpha-D-glucose 6-phosphate(2-) | intracellular | 5.3.1.9 | SCAB_69751 or MetaCyc_GJ76_6829_MONOMER | -
MNXR15133_i: Protein-N(pai)-phosphohistidine:sugar N(pai)-phosphotransferase | 2 H(+) + alpha-D-glucose 6-phosphate(2-) + Protein histidine <=> D-glucopyranose + Protein N(pi)-phospho-L-histidine | intracellular | 2.7.1.69 | SCAB_76211 | -
MNXR15929_i: Protein-N(pai)-phosphohistidine:sugar N(pai)-phosphotransferase | 2 H(+) + arbutin 6-phosphate + Protein histidine <=> hydroquinone O-beta-D-glucopyranoside + Protein N(pi)-phospho-L-histidine | intracellular | 2.7.1.69 | SCAB_76211 | -
MNXR59641_i: Protein-N(pai)-phosphohistidine:sugar N(pai)-phosphotransferase | 2 H(+) + salicin-6-phosphate + Protein histidine <=> salicin + Protein N(pi)-phospho-L-histidine | intracellular | 2.7.1.69 | SCAB_76211 | -
MNXR34277_i: alpha-D-Glucose 1-phosphate 1,6-phosphomutase | alpha-D-glucose 6-phosphate(2-) <=> alpha-D-glucose 1-phosphate(2-) | intracellular | 5.4.2.10, 5.4.2.2, 5.4.2.5, 5.4.2.6, 5.4.2.8 | SCAB_6461 or MetaCyc_GJ76_610_MONOMER | -
MNXR6501_i: alpha-D-Glucose 6-phosphate ketol-isomerase | alpha-D-glucose 6-phosphate(2-) <=> beta-D-glucose 6-phosphate(2-) | intracellular | 5.1.3.15, 5.3.1.9 | SCAB_69751 | -
MNXR31472_i: D-glucose-6-phosphate aldose-ketose-isomerase | beta-D-fructofuranose 6-phosphate(2-) <=> beta-D-glucose 6-phosphate(2-) | intracellular | 5.3.1.9 | SCAB_69751 or MetaCyc_GJ76_6829_MONOMER | -
MNXR5673_i: ATP:beta-D-glucose 6-phosphotransferase | H(+) + beta-D-glucose 6-phosphate(2-) + ADP <=> beta-D-glucose + ATP | intracellular | 2.7.1.1, 2.7.1.2 | SCAB_18211 or SCAB_50341 or SCAB_67551 or SCAB_82741 or SCAB_33461 or MetaCyc_GJ76_6613_MONOMER | -
MNXR6549_i: D-glucose 1-epimerase | beta-D-glucose <=> alpha-D-glucose | intracellular | 5.1.3.3 | SCAB_63861 or MetaCyc_GJ76_6251_MONOMER | -
MNXR14890_i: ATP:alpha-D-glucose 6-phosphotransferase | H(+) + alpha-D-glucose 6-phosphate(2-) + ADP <=> ATP + alpha-D-glucose | intracellular | 2.7.1.1, 2.7.1.2 | SCAB_18211 or SCAB_50341 or SCAB_67551 or SCAB_82741 or SCAB_33461 | -
MNXR14977_i: Polyphosphate:D-glucose 6-phosphotransferase | an oligophosphate + alpha-D-glucose <=> an oligophosphate + alpha-D-glucose 6-phosphate(2-) | intracellular | 2.7.1.63 | SCAB_33461 or SCAB_18211 or SCAB_50341 or SCAB_67551 or SCAB_82741 | -
MNXR14975_i: Polyphosphate:D-glucose 6-phosphotransferase | beta-D-glucose + an oligophosphate <=> an oligophosphate + beta-D-glucose 6-phosphate(2-) | intracellular | 2.7.1.63 | SCAB_33461 or SCAB_18211 or SCAB_50341 or SCAB_67551 or SCAB_82741 | -
MNXR15930_i: Arbutin 6-phosphate glucohydrolase | H2O + arbutin 6-phosphate <=> hydroquinone + beta-D-glucose 6-phosphate(2-) | intracellular | 3.2.1.86 | SCAB_15491 or SCAB_59451 | -
MNXR54928_i: Salicin 6-phosphate glucohydrolase | H2O + salicin-6-phosphate <=> salicyl alcohol + beta-D-glucose 6-phosphate(2-) | intracellular | 3.2.1.86 | SCAB_15491 or SCAB_59451 | -
MNXR18585_i: ADP:D-glucose 6-phosphotransferase | H(+) + AMP + beta-D-glucose 6-phosphate(2-) <=> beta-D-glucose + ADP | intracellular | 2.7.1.147 | SCAB_18211 or SCAB_33461 or SCAB_50341 or SCAB_67551 or SCAB_82741 | -
MNXR14892_i: alpha-D-Glucose 6-phosphate phosphohydrolase | H2O + alpha-D-glucose 6-phosphate(2-) <=> phosphate + alpha-D-glucose | intracellular | 3.1.3.9 | SCAB_18211 or SCAB_33461 or SCAB_50341 or SCAB_67551 or SCAB_82741 | -
MNXR18584_i: ADP:D-glucose 6-phosphotransferase | H(+) + AMP + alpha-D-glucose 6-phosphate(2-) <=> ADP + alpha-D-glucose | intracellular | 2.7.1.147 | SCAB_18211 or SCAB_33461 or SCAB_50341 or SCAB_67551 or SCAB_82741 | -
MNXR39702_i: ADP:D-fructose-6-phosphate 1-phosphotransferase | H(+) + AMP + D-fructofuranose 1,6-bisphosphate(4-) <=> ADP + beta-D-fructofuranose 6-phosphate(2-) | intracellular | 2.7.1.146 | SCAB_28201 or SCAB_33521 or SCAB_67621 or SCAB_78581 | -
MNXR1775_i: 3-phospho-D-glycerate 1,2-phosphomutase | H(+) + 2,3-bisphosphonato-D-glycerate(5-) <=> 3-phosphonato-D-glyceroyl phosphate(4-) | intracellular | 5.4.2.1, 5.4.2.4 | MetaCyc_GJ76_3750_MONOMER | -

Genes: SCAB_42161, SCAB_69871, SCAB_82891, MetaCyc_GJ76_186_MONOMER, MetaCyc_GJ76_1143_MONOMER, MetaCyc_GJ76_3488_MONOMER, MetaCyc_GJ76_4093_MONOMER, MetaCyc_GJ76_6945_MONOMER, MetaCyc_GJ76_7170_MONOMER, MetaCyc_GJ76_8088_MONOMER, MetaCyc_GJ76_8567_MONOMER, SCAB_34751, SCAB_39931, SCAB_72631, SCAB_79811, MetaCyc_GJ76_196_MONOMER, MetaCyc_GJ76_805_MONOMER, MetaCyc_GJ76_927_MONOMER, MetaCyc_GJ76_1409_MONOMER, MetaCyc_GJ76_1418_MONOMER, MetaCyc_GJ76_1433_MONOMER, MetaCyc_GJ76_1441_MONOMER, MetaCyc_GJ76_2457_MONOMER, MetaCyc_GJ76_2468_MONOMER, MetaCyc_GJ76_2476_MONOMER, MetaCyc_GJ76_2595_MONOMER, MetaCyc_GJ76_3363_MONOMER, MetaCyc_GJ76_3364_MONOMER, MetaCyc_GJ76_3494_MONOMER, MetaCyc_GJ76_3875_MONOMER, MetaCyc_GJ76_4407_MONOMER, MetaCyc_GJ76_5075_MONOMER, MetaCyc_GJ76_6919_MONOMER, MetaCyc_GJ76_7114_MONOMER, MetaCyc_GJ76_7233_MONOMER, MetaCyc_GJ76_7527_MONOMER, MetaCyc_GJ76_7703_MONOMER, MetaCyc_GJ76_7814_MONOMER, MetaCyc_GJ76_7944_MONOMER, MetaCyc_GJ76_8580_MONOMER, MetaCyc_GJ76_8684_MONOMER, MetaCyc_GJ76_8748_MONOMER, MetaCyc_GJ76_8837_MONOMER, MetaCyc_GJ76_8849_MONOMER, SCAB_10681, SCAB_51631, SCAB_58841, SCAB_65591, SCAB_72641, MetaCyc_GJ76_199_MONOMER, MetaCyc_GJ76_1012_MONOMER, MetaCyc_GJ76_1171_MONOMER, MetaCyc_GJ76_1340_MONOMER, MetaCyc_GJ76_2260_MONOMER, MetaCyc_GJ76_2884_MONOMER, MetaCyc_GJ76_4629_MONOMER, MetaCyc_GJ76_5752_MONOMER, MetaCyc_GJ76_6420_MONOMER, MetaCyc_GJ76_8295_MONOMER, SCAB_45171, SCAB_45181, SCAB_45301, SCAB_45311, SCAB_64301, SCAB_67031, SCAB_87741, SCAB_87751, SCAB_16591, SCAB_27071, SCAB_27081, SCAB_58111, SCAB_89071, SCAB_11101, SCAB_34651, SCAB_45161, SCAB_45291, SCAB_67061, SCAB_87761, MetaCyc_GJ76_8587_MONOMER, MetaCyc_GJ76_8588_MONOMER, SCAB_28241, SCAB_68861, SCAB_60011, SCAB_3061, MetaCyc_GJ76_2716_MONOMER, MetaCyc_GJ76_6740_MONOMER, SCAB_54441, MetaCyc_GJ76_5313_MONOMER, SCAB_18471, SCAB_49941, SCAB_57591, SCAB_60311, SCAB_65661, MetaCyc_GJ76_4875_MONOMER, MetaCyc_GJ76_5901_MONOMER, SCAB_4751, SCAB_69701, SCAB_83281, SCAB_69721, MetaCyc_GJ76_6826_MONOMER, SCAB_28201, SCAB_67621, SCAB_78581, SCAB_33521, MetaCyc_GJ76_2713_MONOMER, MetaCyc_GJ76_6620_MONOMER, MetaCyc_GJ76_7696_MONOMER, MetaCyc_GJ76_3245_MONOMER, SCAB_76211, SCAB_69751, MetaCyc_GJ76_6829_MONOMER, SCAB_6461, MetaCyc_GJ76_610_MONOMER, SCAB_18211, SCAB_50341, SCAB_67551, SCAB_82741, SCAB_33461, MetaCyc_GJ76_6613_MONOMER, SCAB_63861, MetaCyc_GJ76_6251_MONOMER, SCAB_29781, SCAB_37561, SCAB_37571, SCAB_63051, SCAB_67051, SCAB_69711, MetaCyc_GJ76_6825_MONOMER, SCAB_15491, SCAB_59451, SCAB_34111, SCAB_54111, MetaCyc_GJ76_3304_MONOMER, MetaCyc_GJ76_5283_MONOMER, SCAB_18631, SCAB_41241, MetaCyc_GJ76_201_MONOMER, MetaCyc_GJ76_447_MONOMER, MetaCyc_GJ76_6824_MONOMER, MetaCyc_GJ76_8155_MONOMER, SCAB_10721, MetaCyc_GJ76_3750_MONOMER